Biosynthesis of amino acids - Rickettsia slovaca D-CWPP
KEGG pathway rsw01230
Organism: Rickettsia slovaca D-CWPP (Prokaryotes > Bacteria > Alphaproteobacteria > Rickettsia)
Projected from a reference pathway through KEGG orthologs, so not all of it need apply to this organism.
Class: Pathway map

## Citrate cycle, first carbon oxidation, oxaloacetate => 2-oxoglutarate (module M00010, complete in this genome)
Step 1: Oxaloacetate + Acetyl-CoA => Citrate. Citrate + CoA <=> Acetyl-CoA + H2O + Oxaloacetate (R00351, EC 2.3.3.1). Catalysed by citrate synthase: gltA (MC3_07245).
Step 2: Citrate => Isocitrate. Citrate <=> cis-Aconitate + H2O (R01325, EC 4.2.1.3). Catalysed by aconitate hydratase A / 2-methylisocitrate dehydratase: MC3_06830. Then: Isocitrate <=> cis-Aconitate + H2O (R01900, EC 4.2.1.3). Catalysed by aconitate hydratase A / 2-methylisocitrate dehydratase: MC3_06830. Alternatively: Citrate <=> Isocitrate (R01324, EC 4.2.1.3). Catalysed by aconitate hydratase A / 2-methylisocitrate dehydratase: MC3_06830.
Step 3: Isocitrate => 2-Oxoglutarate. Isocitrate + NADP+ <=> Oxalosuccinate + NADPH + H+ (R01899, EC 1.1.1.42). Catalysed by isocitrate dehydrogenase: MC3_02020. Then: Oxalosuccinate <=> 2-Oxoglutarate + CO2 (R00268, EC 1.1.1.42). Catalysed by isocitrate dehydrogenase: MC3_02020. Alternatively: Isocitrate + NADP+ <=> 2-Oxoglutarate + CO2 + NADPH + H+ (R00267, EC 1.1.1.42). Catalysed by isocitrate dehydrogenase: MC3_02020.

## Lysine biosynthesis, succinyl-DAP pathway, aspartate => lysine (module M00016, partly present)
Step 1: L-Aspartate => 4-Phospho-L-aspartate. ATP + L-Aspartate <=> ADP + 4-Phospho-L-aspartate (R00480, EC 2.7.2.4). Catalysed by aspartate kinase: MC3_06500.
Step 2: 4-Phospho-L-aspartate => L-Aspartate 4-semialdehyde. L-Aspartate 4-semialdehyde + Orthophosphate + NADP+ <=> 4-Phospho-L-aspartate + NADPH + H+ (R02291, EC 1.2.1.11). Catalysed by aspartate-semialdehyde dehydrogenase: MC3_02440.
Step 3: L-Aspartate 4-semialdehyde => (2S,4S)-4-Hydroxy-2,3,4,5-tetrahydrodipicolinate. L-Aspartate 4-semialdehyde + Pyruvate <=> (2S,4S)-4-Hydroxy-2,3,4,5-tetrahydrodipicolinate + H2O (R10147, EC 4.3.3.7). Catalysed by 4-hydroxy-tetrahydrodipicolinate synthase: MC3_03355.
Step 4: (2S,4S)-4-Hydroxy-2,3,4,5-tetrahydrodipicolinate => 2,3,4,5-Tetrahydrodipicolinate. 2,3,4,5-Tetrahydrodipicolinate + NAD+ + H2O <=> (2S,4S)-4-Hydroxy-2,3,4,5-tetrahydrodipicolinate + NADH + H+ (R04198, EC 1.17.1.8). Catalysed by 4-hydroxy-tetrahydrodipicolinate reductase: MC3_01090. Alternatively: 2,3,4,5-Tetrahydrodipicolinate + NADP+ + H2O <=> (2S,4S)-4-Hydroxy-2,3,4,5-tetrahydrodipicolinate + NADPH + H+ (R04199, EC 1.17.1.8). Catalysed by 4-hydroxy-tetrahydrodipicolinate reductase: MC3_01090.
Step 5: 2,3,4,5-Tetrahydrodipicolinate => N-Succinyl-2-L-amino-6-oxoheptanedioate. Succinyl-CoA + 2,3,4,5-Tetrahydrodipicolinate + H2O <=> CoA + N-Succinyl-2-L-amino-6-oxoheptanedioate (R04365, EC 2.3.1.117). Catalysed by 2,3,4,5-tetrahydropyridine-2,6-dicarboxylate N-succinyltransferase: dapD (MC3_01410).
Step 6: N-Succinyl-2-L-amino-6-oxoheptanedioate => N-Succinyl-LL-2,6-diaminoheptanedioate. Reaction R04475. No gene is listed for this step.
Step 7: N-Succinyl-LL-2,6-diaminoheptanedioate => LL-2,6-Diaminoheptanedioate. N-Succinyl-LL-2,6-diaminoheptanedioate + H2O <=> Succinate + LL-2,6-Diaminoheptanedioate (R02734, EC 3.5.1.18). Catalysed by succinyl-diaminopimelate desuccinylase: MC3_07480.
Step 8: LL-2,6-Diaminoheptanedioate <=> meso-2,6-Diaminoheptanedioate (R02735, EC 5.1.1.7). Catalysed by diaminopimelate epimerase: dapF (MC3_03260).
Step 9: meso-2,6-Diaminoheptanedioate => L-Lysine. Reaction R00451. No gene is listed for this step.

## Further reactions
3-Methyl-2-oxobutanoic acid <=> L-Valine. L-Valine + 2-Oxoglutarate <=> 3-Methyl-2-oxobutanoic acid + L-Glutamate (R01214, EC 2.6.1.42). Catalysed by branched-chain amino acid aminotransferase: MC3_03350.
(S)-3-Methyl-2-oxopentanoic acid <=> L-Isoleucine. L-Isoleucine + 2-Oxoglutarate <=> (S)-3-Methyl-2-oxopentanoic acid + L-Glutamate (R02199, EC 2.6.1.42). Catalysed by branched-chain amino acid aminotransferase: MC3_03350.
N-Acetyl-L-glutamate => N-Acetyl-L-glutamate 5-phosphate. ATP + N-Acetyl-L-glutamate <=> ADP + N-Acetyl-L-glutamate 5-phosphate (R02649, EC 2.7.2.8). Catalysed by acetylglutamate kinase: MC3_00815.
D-Ribulose 5-phosphate <=> D-Ribose 5-phosphate. D-Ribose 5-phosphate <=> D-Ribulose 5-phosphate (R01056, EC 5.3.1.6). Catalysed by ribose 5-phosphate isomerase B: MC3_02305.
Phenylpyruvate => L-Phenylalanine. L-Phenylalanine + 2-Oxoglutarate <=> Phenylpyruvate + L-Glutamate (R00694, EC 2.6.1.1). Catalysed by aspartate aminotransferase: MC3_00710.
3-(4-Hydroxyphenyl)pyruvate => L-Tyrosine. L-Tyrosine + 2-Oxoglutarate <=> 3-(4-Hydroxyphenyl)pyruvate + L-Glutamate (R00734, EC 2.6.1.1). Catalysed by aspartate aminotransferase: MC3_00710.
L-Aspartate <=> Oxaloacetate. L-Aspartate + 2-Oxoglutarate <=> Oxaloacetate + L-Glutamate (R00355, EC 2.6.1.1). Catalysed by aspartate aminotransferase: MC3_00710.
L-Glutamate => L-Glutamine. ATP + L-Glutamate + Ammonia <=> ADP + Orthophosphate + L-Glutamine (R00253, EC 6.3.1.2). Catalysed by glutamine synthetase: MC3_03765.
Glycine <=> L-Serine. 5,10-Methylenetetrahydrofolate + Glycine + H2O <=> Tetrahydrofolate + L-Serine (R00945, EC 2.1.2.1). Catalysed by glycine hydroxymethyltransferase: glyA (MC3_06425).
L-Leucine <=> 4-Methyl-2-oxopentanoate. L-Leucine + 2-Oxoglutarate <=> 4-Methyl-2-oxopentanoate + L-Glutamate (R01090, EC 2.6.1.42). Catalysed by branched-chain amino acid aminotransferase: MC3_03350.

## Modules complete in this genome
Citrate cycle, first carbon oxidation, oxaloacetate => 2-oxoglutarate (M00010)
